Cecum.out.p_ctg.gfa.seq.fa.len.circular.fa.152 (ParkinsonLab/ChickenGIT_modeling): IMPSYN-HIGH-HCO3
Organism: an organism or community that the file does not name
5 reactions and 3 genes.

reaction | equation | compartment | EC | gene rule | PMID
N6-(1,2-dicarboxyethyl)AMP AMP-lyase (fumarate-forming) | Adenylosuccinate <-> AMP + Fumarate | cytosol | 4.3.2.2 | Cecum_out_p_ctg_gfa_seq_fa_len_circular__441991_443412 | -
1-(5'-Phosphoribosyl)-5-amino-4-(N-succinocarboxamide)-imidazole AMP-lyase | SAICAR <-> H+ + Fumarate + AICAR | cytosol | 4.3.2.2 | Cecum_out_p_ctg_gfa_seq_fa_len_circular__441991_443412 | -
10-Formyltetrahydrofolate:5'-phosphoribosyl-5-amino-4-imidazolecarboxamide formyltransferase | 10-Formyltetrahydrofolate + AICAR <-> Tetrahydrofolate + FAICAR | cytosol | 2.1.2.3 | Cecum_out_p_ctg_gfa_seq_fa_len_circular__317450_319054 | -
IMP 1,2-hydrolase (decyclizing) | H2O + IMP <-> FAICAR | cytosol | 3.5.4.10 | Cecum_out_p_ctg_gfa_seq_fa_len_circular__317450_319054 | -
1-(5-Phosphoribosyl)-5-amino-4-carboxyimidazole:L-aspartate ligase (ADP-forming) | ATP + L-Aspartate + 5'-Phosphoribosyl-4-carboxy-5-aminoimidazole -> H+ + ADP + Phosphate + SAICAR | cytosol | 6.3.2.6 | Cecum_out_p_ctg_gfa_seq_fa_len_circular__311973_312695 | -

Genes: Cecum_out_p_ctg_gfa_seq_fa_len_circular__441991_443412, Cecum_out_p_ctg_gfa_seq_fa_len_circular__317450_319054, Cecum_out_p_ctg_gfa_seq_fa_len_circular__311973_312695